1965555.0 (lanl/friendlyNets): Streptomycin biosynthesis
Organism: Lachnoclostridium sp. An131
6 reactions and 8 genes.
The model file names no subsystems; reactions are grouped by the subsystem or pathway that their identifiers have in BiGG, VMH, KEGG or MetaCyc, so a group may be only a fragment of its pathway.

1. dTTP:alpha-D-glucose-1-phosphate thymidylyltransferase (rxn01675_c0), EC 2.7.7.24
   Glucose-1-phosphate + TTP → PPi + dTDPglucose  (cytosol)
   Genes: WP_087163803.1

2. dTDPglucose 4,6-hydro-lyase (rxn01997_c0), EC 4.2.1.46
   dTDPglucose → H2O + dTDP-4-oxo-6-deoxy-D-glucose  (cytosol)
   Genes: WP_087163802.1

3. dTDP-4-dehydro-6-deoxy-D-glucose 3,5-epimerase (rxn02000_c0), EC 5.1.3.13
   dTDP-4-oxo-6-deoxy-D-glucose ⇌ dTDP-4-oxo-L-rhamnose  (cytosol)
   Genes: WP_087163804.1

4. dTDP-6-deoxy-L-mannose:NADP+ 4-oxidoreductase (rxn02003_c0), EC 1.1.1.133
   dTDP-rhamnose + NADP ⇌ NADPH + H+ + dTDP-4-oxo-L-rhamnose  (cytosol)
   Genes: WP_087164127.1 or WP_087165020.1

5. 1D-myo-Inositol 3-phosphate phosphohydrolase (rxn00883_c0), EC 3.1.3.25
   Inositol 3-phosphate + H2O → Phosphate + L-Inositol  (cytosol)
   Genes: WP_087164741.1

6. ATP:D-glucose 6-phosphotransferase (rxn00216_c0), EC 2.7.1.1, 2.7.1.2
   ATP + D-Glucose → ADP + H+ + D-glucose-6-phosphate  (cytosol)
   Genes: WP_162609627.1 or WP_087163591.1